Achromobacter xylosoxidans GCA_001566985.1 (cristalzucsd/Achromobacter_xylosoxidans): Alanine and Aspartate Metabolism
Organism: Achromobacter xylosoxidans
9 reactions and 7 genes.
The model file names no subsystems; reactions are grouped by the subsystem or pathway that their identifiers have in BiGG, VMH, KEGG or MetaCyc, so a group may be only a fragment of its pathway.

reaction | equation | compartment | EC | gene rule | PMID
ALAR: Alanine racemase | L-Alanine <=> D-Alanine | cytoplasm | 5.1.1.1 | G_KXJ64577__46__1 [KXJ64577.1] | -
DAAD: D-Amino acid dehydrogenase | H2O + D-Alanine + FAD => FADH2 + Ammonium + Pyruvate | cytoplasm | 1.4.99.1 | G_KXJ64110__46__1 [KXJ64110.1] | -
ALATA_L: L-alanine transaminase | 2-Oxoglutarate + L-Alanine <=> L-Glutamate + Pyruvate | cytoplasm | 2.6.1.2 | G_KXJ67722__46__1 [KXJ67722.1] | -
ASPTA: Aspartate transaminase | 2-Oxoglutarate + L-Aspartate <=> L-Glutamate + Oxaloacetate | cytoplasm | 2.6.1.1 | G_KXJ64686__46__1 [KXJ64686.1] or G_KXJ64686__46__1 [KXJ64686.1] | -
ASNNpp: L-asparaginase | H2O + L-Asparagine => Ammonium + L-Aspartate | periplasm | 3.5.1.38, 3.5.5.4, 3.5.1.1 | G_KXJ66419__46__1 [KXJ66419.1] | -
ASPT: L-aspartase | L-Aspartate => Ammonium + Fumarate | cytoplasm | 4.3.1.1 | G_KXJ64813__46__1 [KXJ64813.1] | -
ASNN: L-asparaginase | H2O + L-Asparagine => L-Aspartate + Ammonium | cytoplasm | 3.5.1.38, 3.5.5.4, 3.5.1.1 | G_KXJ66419__46__1 [KXJ66419.1] | -
ASNS2: Asparagine synthetase | L-Aspartate + Ammonium + ATP => H+ + Diphosphate + AMP + L-Asparagine | cytoplasm | 6.3.1.1, 6.3.5.4 | G_KXJ65764__46__1 [KXJ65764.1] | -
ASNS1: Asparagine synthase (glutamine-hydrolysing) | L-Aspartate + ATP + L-Glutamine + H2O => H+ + Diphosphate + L-Glutamate + AMP + L-Asparagine | cytoplasm | 6.3.5.4 | G_KXJ65764__46__1 [KXJ65764.1] | -

Genes: G_KXJ64577__46__1, G_KXJ67722__46__1, G_KXJ64686__46__1, G_KXJ64813__46__1, G_KXJ66419__46__1, G_KXJ65764__46__1, G_KXJ64110__46__1